A KEGG organism pathway
Organism: Pseudomonas sp. MRSN12121 (Prokaryotes > Bacteria > other Gammaproteobacteria > Pseudomonas)
Derived from the reference map by orthology, which does not show that the pathway is active here.

Reaction sequence 1:
(1) L-Glutamate => N-Acetyl-L-glutamate. Acetyl-CoA + L-Glutamate <=> CoA + N-Acetyl-L-glutamate (R00259, EC 2.3.1.1). Catalysed by glutamate N-acetyltransferase / amino-acid N-acetyltransferase: argJ (TO66_24455); amino-acid N-acetyltransferase: TO66_30000.
(2) N-Acetyl-L-glutamate => N-Acetyl-L-glutamate 5-phosphate. ATP + N-Acetyl-L-glutamate <=> ADP + N-Acetyl-L-glutamate 5-phosphate (R02649, EC 2.7.2.8). Catalysed by acetylglutamate kinase: TO66_30835.
(3) N-Acetyl-L-glutamate 5-phosphate => N-Acetyl-L-glutamate 5-semialdehyde. N-Acetyl-L-glutamate 5-semialdehyde + Orthophosphate + NADP+ <=> N-Acetyl-L-glutamate 5-phosphate + NADPH + H+ (R03443, EC 1.2.1.38). Catalysed by N-acetyl-gamma-glutamyl-phosphate reductase: TO66_21165, TO66_28295.
(4) N-Acetyl-L-glutamate 5-semialdehyde => N-Acetylornithine. N-Acetylornithine + 2-Oxoglutarate <=> N-Acetyl-L-glutamate 5-semialdehyde + L-Glutamate (R02283, EC 2.6.1.11). Catalysed by acetylornithine/N-succinyldiaminopimelate aminotransferase: TO66_12025, TO66_28790.
(5) N-Acetylornithine => L-Ornithine. N-Acetylornithine + H2O <=> Acetate + L-Ornithine (R00669, EC 3.5.1.16). Catalysed by acetylornithine deacetylase: TO66_17055, TO66_30005. Alternatively: N-Acetylornithine + L-Glutamate <=> L-Ornithine + N-Acetyl-L-glutamate (R02282, EC 2.3.1.35). Catalysed by glutamate N-acetyltransferase / amino-acid N-acetyltransferase: argJ.

Reaction sequence 2:
(1) Carbamoyl phosphate + L-Ornithine => L-Citrulline. Carbamoyl phosphate + L-Ornithine <=> Orthophosphate + L-Citrulline (R01398, EC 2.1.3.3). Catalysed by ornithine carbamoyltransferase: TO66_24160, TO66_24890.
(2) L-Citrulline + L-Aspartate => N-(L-Arginino)succinate. ATP + L-Citrulline + L-Aspartate <=> AMP + Diphosphate + N-(L-Arginino)succinate (R01954, EC 6.3.4.5). Catalysed by argininosuccinate synthase: TO66_24845.
(3) N-(L-Arginino)succinate => L-Arginine + Fumarate. N-(L-Arginino)succinate <=> Fumarate + L-Arginine (R01086, EC 4.3.2.1). Catalysed by argininosuccinate lyase: TO66_30300.

Reaction sequence 3 (genes listed for only part of it):
(1) Ammonia => L-Glutamine. ATP + L-Glutamate + Ammonia <=> ADP + Orthophosphate + L-Glutamine (R00253, EC 6.3.1.2). Catalysed by glutamine synthetase: glnA (TO66_01885), TO66_11260, TO66_11625, TO66_12115, TO66_16075, TO66_23430, TO66_29940, TO66_29950.
(2) L-Glutamine => Carbamoyl phosphate. 2 ATP + L-Glutamine + HCO3- + H2O <=> 2 ADP + Orthophosphate + L-Glutamate + Carbamoyl phosphate (R00575, EC 6.3.5.5). Catalysed by carbamoyl-phosphate synthase large subunit: carB (TO66_04200); carbamoyl-phosphate synthase small subunit: TO66_04195.
(3) Carbamoyl phosphate => L-Citrulline. Reaction R01398 (TO66_24160, TO66_24890), as in step 1 of reaction sequence 2.
(4) L-Citrulline => N-(L-Arginino)succinate. Reaction R01954 (TO66_24845), as in step 2 of reaction sequence 2.
(5) N-(L-Arginino)succinate => L-Arginine. Reaction R01086 (TO66_30300), as in step 3 of reaction sequence 2.
(6) L-Arginine => CO2 + Ammonia. Reaction R13308. No gene is listed for this step.

Further reactions:
  N-Acetyl-L-citrulline => L-Citrulline. N-Acetyl-L-citrulline + H2O <=> Acetate + L-Citrulline (R09107, EC 3.5.1.16). Catalysed by acetylornithine deacetylase: TO66_17055, TO66_30005.
  L-Glutamate <=> Ammonia. L-Glutamate + NAD+ + H2O <=> 2-Oxoglutarate + Ammonia + NADH + H+ (R00243, EC 1.4.1.2). Catalysed by glutamate dehydrogenase: TO66_14000.
  Ammonia <=> Carbamoyl phosphate. ATP + Ammonia + HCO3- <=> ADP + Carbamoyl phosphate + H2O (R00150, EC 2.7.2.2). Catalysed by carbamate kinase: TO66_24165.
  L-Glutamate <=> Ammonia. L-Glutamate + NADP+ + H2O <=> 2-Oxoglutarate + Ammonia + NADPH + H+ (R00248, EC 1.4.1.4). Catalysed by glutamate dehydrogenase (NADP+): TO66_27160.
  L-Arginine <=> L-Citrulline. L-Arginine + H2O <=> L-Citrulline + Ammonia (R00552, EC 3.5.3.6). Catalysed by arginine deiminase: TO66_24155.
  L-Glutamine => Ammonia. L-Glutamine + H2O <=> L-Glutamate + Ammonia (R00256, EC 3.5.1.2, 3.5.1.38, 6.3.5.5). Catalysed by glutaminase: TO66_14550; carbamoyl-phosphate synthase large subunit: carB; carbamoyl-phosphate synthase small subunit: TO66_04195; glutamin-(asparagin-)ase: TO66_10680.
  Urea => Ammonia + HCO3-. Urea + 2 H2O <=> HCO3- + 2 Ammonia (R13420, EC 3.5.1.5). Catalysed by urease subunit alpha: ureC (TO66_03000); urease subunit beta: ureB (TO66_03005); urease subunit gamma: ureA (TO66_03020).
  2-Oxoglutarate => L-Glutamate. L-Alanine + 2-Oxoglutarate <=> Pyruvate + L-Glutamate (R00258, EC 2.6.1.2). Catalysed by alanine-synthesizing transaminase: TO66_22255.
  2-Oxoglutarate => L-Glutamate. L-Aspartate + 2-Oxoglutarate <=> Oxaloacetate + L-Glutamate (R00355, EC 2.6.1.1). Catalysed by aspartate aminotransferase: TO66_07960.

This pathway is Arginine biosynthesis - Pseudomonas sp. MRSN12121.
KEGG pathway psem00220
Class: Metabolism > Amino acid metabolism

Modules complete in this genome:
  Ornithine biosynthesis, glutamate => ornithine (M00028)
  Arginine biosynthesis, ornithine => arginine (M00844)
